Pathway: Pentose phosphate pathway - Caulobacter sp. FWC26
KEGG pathway cauf00030
Organism: Caulobacter sp. FWC26 (Prokaryotes > Bacteria > Alphaproteobacteria > Caulobacter)
Derived from the reference map by orthology, which does not show that the pathway is active here.
Only part of this genome's gene assignments is listed here.
Class: Metabolism > Carbohydrate metabolism

Pentose phosphate pathway, non-oxidative phase, fructose-6P => ribose-5P (module M00007, complete in this genome):
(1) D-Fructose 6-phosphate + D-Glyceraldehyde 3-phosphate <=> D-Erythrose 4-phosphate + D-Xylulose 5-phosphate (R01067, EC 2.2.1.1). Catalysed by transketolase: tkt (CSW63_22455).
(2) D-Erythrose 4-phosphate + D-Fructose 6-phosphate <=> Sedoheptulose 7-phosphate + D-Glyceraldehyde 3-phosphate. Sedoheptulose 7-phosphate + D-Glyceraldehyde 3-phosphate <=> D-Erythrose 4-phosphate + D-Fructose 6-phosphate (R08575, EC 2.2.1.2). Catalysed by transaldolase: fsa (CSW63_22425).
(3) Sedoheptulose 7-phosphate + D-Glyceraldehyde 3-phosphate <=> D-Ribose 5-phosphate + D-Xylulose 5-phosphate (R01641, EC 2.2.1.1). Catalysed by transketolase: tkt.
(4) D-Xylulose 5-phosphate <=> D-Ribulose 5-phosphate. D-Ribulose 5-phosphate <=> D-Xylulose 5-phosphate (R01529, EC 5.1.3.1). Catalysed by ribulose-phosphate 3-epimerase: CSW63_02025.
(5) D-Ribulose 5-phosphate <=> D-Ribose 5-phosphate. D-Ribose 5-phosphate <=> D-Ribulose 5-phosphate (R01056, EC 5.3.1.6). Catalysed by ribose 5-phosphate isomerase A: rpiA (CSW63_16435); ribose 5-phosphate isomerase B: rpiB (CSW63_12110).

Entner-Doudoroff pathway, glucose-6P => glyceraldehyde-3P + pyruvate (module M00008, complete in this genome):
(1) beta-D-Glucose 6-phosphate => D-Glucono-1,5-lactone 6-phosphate. beta-D-Glucose 6-phosphate + NADP+ <=> D-Glucono-1,5-lactone 6-phosphate + NADPH + H+ (R02736, EC 1.1.1.363, 1.1.1.49). Catalysed by glucose-6-phosphate 1-dehydrogenase: zwf (CSW63_10100).
(2) D-Glucono-1,5-lactone 6-phosphate => 6-Phospho-D-gluconate. D-Glucono-1,5-lactone 6-phosphate + H2O <=> 6-Phospho-D-gluconate (R02035, EC 3.1.1.31). Catalysed by 6-phosphogluconolactonase: pgl (CSW63_10105).
(3) 6-Phospho-D-gluconate => 2-Dehydro-3-deoxy-6-phospho-D-gluconate. 6-Phospho-D-gluconate <=> 2-Dehydro-3-deoxy-6-phospho-D-gluconate + H2O (R02036, EC 4.2.1.12). Catalysed by phosphogluconate dehydratase: CSW63_10110.
(4) 2-Dehydro-3-deoxy-6-phospho-D-gluconate <=> D-Glyceraldehyde 3-phosphate + Pyruvate (R05605, EC 4.1.2.14). Catalysed by 2-dehydro-3-deoxyphosphogluconate aldolase / (4S)-4-hydroxy-2-oxoglutarate aldolase: CSW63_15330.

Pentose phosphate pathway (Pentose phosphate cycle) (module M00004, partly present):
(1) beta-D-Glucose 6-phosphate => D-Glucono-1,5-lactone 6-phosphate. Reaction R02736 (zwf), as in step 1 of module M00008. Alternatively: beta-D-Glucose 6-phosphate + NAD+ <=> D-Glucono-1,5-lactone 6-phosphate + NADH + H+ (R10907, EC 1.1.1.363). Catalysed by glucose-6-phosphate 1-dehydrogenase: zwf.
(2) D-Glucono-1,5-lactone 6-phosphate => 6-Phospho-D-gluconate. Reaction R02035 (pgl), as in step 2 of module M00008.
(3) 6-Phospho-D-gluconate => D-Ribulose 5-phosphate. Reaction R01528 or R10221.
(4) D-Ribulose 5-phosphate <=> D-Xylulose 5-phosphate. Reaction R01529 (CSW63_02025), as in step 4 of module M00007.
(5) From the product of step 3: D-Ribulose 5-phosphate <=> D-Ribose 5-phosphate. Reaction R01056 (rpiA, rpiB), as in step 5 of module M00007.
(6) D-Ribose 5-phosphate + D-Xylulose 5-phosphate <=> Sedoheptulose 7-phosphate + D-Glyceraldehyde 3-phosphate. Reaction R01641 (tkt), as in step 3 of module M00007.
(7) Sedoheptulose 7-phosphate + D-Glyceraldehyde 3-phosphate <=> D-Erythrose 4-phosphate + D-Fructose 6-phosphate. Reaction R08575 (fsa), as in step 2 of module M00007.
(8) D-Erythrose 4-phosphate + D-Xylulose 5-phosphate <=> D-Fructose 6-phosphate + D-Glyceraldehyde 3-phosphate. Reaction R01067 (tkt), as in step 1 of module M00007.
(9) D-Fructose 6-phosphate <=> alpha-D-Glucose 6-phosphate. alpha-D-Glucose 6-phosphate <=> D-Fructose 6-phosphate (R13199, EC 5.3.1.9). Catalysed by glucose-6-phosphate isomerase: CSW63_21445.
(10) alpha-D-Glucose 6-phosphate <=> beta-D-Glucose 6-phosphate (R02739, EC 5.3.1.9). Catalysed by glucose-6-phosphate isomerase: CSW63_21445.

Further reactions:
D-Fructose 1,6-bisphosphate <=> D-Glyceraldehyde 3-phosphate. D-Fructose 1,6-bisphosphate <=> Glycerone phosphate + D-Glyceraldehyde 3-phosphate (R01068, EC 4.1.2.13). Catalysed by fructose-bisphosphate aldolase, class II: CSW63_19980.
D-Ribose 5-phosphate <=> 5-Phospho-alpha-D-ribose 1-diphosphate. ATP + D-Ribose 5-phosphate <=> AMP + 5-Phospho-alpha-D-ribose 1-diphosphate (R01049, EC 2.7.6.1). Catalysed by ribose-phosphate pyrophosphokinase: CSW63_01200, CSW63_04460.
2-Dehydro-3-deoxy-D-gluconate => 2-Dehydro-3-deoxy-6-phospho-D-gluconate. ATP + 2-Dehydro-3-deoxy-D-gluconate <=> ADP + 2-Dehydro-3-deoxy-6-phospho-D-gluconate (R01541, EC 2.7.1.45). Catalysed by 2-dehydro-3-deoxygluconokinase: CSW63_15325.
D-Fructose 1,6-bisphosphate => D-Fructose 6-phosphate. D-Fructose 1,6-bisphosphate + H2O <=> D-Fructose 6-phosphate + Orthophosphate (R00762, EC 3.1.3.11). Catalysed by fructose-1,6-bisphosphatase I: CSW63_13830; fructose-1,6-bisphosphatase II / sedoheptulose-1,7-bisphosphatase: glpX (CSW63_13835).
alpha-D-Glucose 6-phosphate <=> beta-D-Fructose 6-phosphate (R02740, EC 5.3.1.9). Catalysed by glucose-6-phosphate isomerase: CSW63_21445.
D-Gluconic acid => 6-Phospho-D-gluconate. ATP + D-Gluconic acid <=> ADP + 6-Phospho-D-gluconate (R01737, EC 2.7.1.12). Catalysed by gluconokinase: CSW63_16795.
D-Glucono-1,5-lactone => D-Gluconic acid. D-Glucono-1,5-lactone + H2O <=> D-Gluconic acid (R01519, EC 3.1.1.17). Catalysed by gluconolactonase: CSW63_09420, CSW63_09700.
D-Ribose <=> D-Ribose 5-phosphate. ATP + D-Ribose <=> ADP + D-Ribose 5-phosphate (R01051, EC 2.7.1.15). Catalysed by ribokinase: CSW63_18395.
alpha-D-Ribose 1-phosphate <=> D-Ribose 5-phosphate (R01057, EC 5.4.2.2). Catalysed by phosphoglucomutase: CSW63_02250; phosphomannomutase / phosphoglucomutase: CSW63_16235.
Deoxyribose <=> 2-Deoxy-D-ribose 5-phosphate. 2-Deoxy-D-ribose 5-phosphate + ADP <=> Deoxyribose + ATP (R02750, EC 2.7.1.15). Catalysed by ribokinase: CSW63_18395.

Modules complete in this genome:
Glucuronate degradation, glucuronate => pyruvate + glyceraldehyde-3P (M00061)
PRPP biosynthesis, ribose-5P => PRPP (M00005)
Pentose phosphate pathway, non-oxidative phase, fructose-6P => ribose-5P (M00007)
Entner-Doudoroff pathway, glucose-6P => glyceraldehyde-3P + pyruvate (M00008)
